# Cardiolipin Biosynthesis CL(i-15:0/16:0/17:0/20:0) (PW237661)

Organism: Homo sapiens
Category: Metabolic

## Description
Cardiolipin (CL) is an important component of the inner mitochondrial membrane where it constitutes about 20% of the total lipid composition. It is essential for the optimal function of numerous enzymes that are involved in mitochondrial energy metabolism (Wikipedia). Cardiolipin biosynthesis occurs mainly in the mitochondria, but there also exists an alternative synthesis route for CDP-diacylglycerol that takes place in the endoplasmic reticulum. This second route may supplement this pathway. All membrane-localized enzymes are coloured dark green in the image. First, dihydroxyacetone phosphate (or glycerone phosphate) from glycolysis is used by the cytosolic enzyme glycerol-3-phosphate dehydrogenase [NAD(+)] to synthesize sn-glycerol 3-phosphate. Second, the mitochondrial outer membrane enzyme glycerol-3-phosphate acyltransferase esterifies an acyl-group to the sn-1 position of sn-glycerol 3-phosphate to form 1-acyl-sn-glycerol 3-phosphate (lysophosphatidic acid or LPA). Third, the enzyme 1-acyl-sn-glycerol-3-phosphate acyltransferase converts LPA into phosphatidic acid (PA or 1,2-diacyl-sn-glycerol 3-phosphate) by esterifying an acyl-group to the sn-2 position of the glycerol backbone. PA is then transferred to the inner mitochondrial membrane to continue cardiolipin synthesis. Fourth, magnesium-dependent phosphatidate cytidylyltransferase catalyzes the conversion of PA into CDP-diacylglycerol. Fifth, CDP-diacylglycerol--glycerol-3-phosphate 3-phosphatidyltransferase synthesizes phosphatidylglycerophosphate (PGP). Sixth, phosphatidylglycerophosphatase and protein-tyrosine phosphatase dephosphorylates PGP to form phosphatidylglycerol (PG). Last, cardiolipin synthase catalyzes the synthesis of cardiolipin by transferring a phosphatidyl group from a second CDP-diacylglycerol to PG. It requires a divalent metal cation cofactor.

## Reactions among these elements
1. Dihydroxyacetone phosphate + NADH => Glycerol 3-phosphate + NAD; catalyst: Glycerol-3-phosphate dehydrogenase [NAD(+)], cytoplasmic (GPD1)
2. Isopentadecanoyl-CoA + Glycerol 3-phosphate => Coenzyme A + LysoPA(i-15:0/0:0); catalyst: Glycerol-3-phosphate acyltransferase

## Proteins
Glycerol-3-phosphate dehydrogenase [NAD(+)], cytoplasmic (GPD1, P21695); 1-Acyl-sn-glycerol-3-phosphate acyltransferase epsilon (AGPAT5, Q9NUQ2); Phosphatidate cytidylyltransferase 2 (CDS2, O95674); CDP-diacylglycerol--glycerol-3-phosphate 3-phosphatidyltransferase, mitochondrial (PGS1, Q32NB8); Phosphatidylglycerophosphatase and protein-tyrosine phosphatase 1 (PTPMT1, Q8WUK0); Cardiolipin synthase (CRLS1, Q9UJA2); Glycerol-3-phosphate acyltransferase

## Genes in the diagram
GPAM

## Metabolites
Coenzyme A; Cytidine monophosphate; Cytidine triphosphate; Dihydroxyacetone phosphate; Glycerol 3-phosphate; Hydrogen Ion; Isopentadecanoyl-CoA; LysoPA(i-15:0/0:0); NAD; NADH; PA(i-15:0/16:0); PG(16:0/16:0); Phosphate; Pyrophosphate; Water

## References
PMID 16678169, PMID 21173190, PMID 22409430, PMID 16460752